iEC1364_W_p_coumarate (ivanmm25/FLYCOP_tools): genome-scale metabolic model of an organism or community that the file does not name
File iEC1364_W_p_coumarate.xml in the GitHub repository ivanmm25/FLYCOP_tools.

The model has 2770 reactions, 1930 metabolites and 1363 genes. Metabolites by compartment: cytosol 1111, periplasm 477, extracellular space 342.
The model file names no subsystems; reactions are grouped by the subsystem or pathway that their identifiers have in BiGG, VMH, KEGG or MetaCyc, so a group may be only a fragment of its pathway.

Subsystems (reactions, genes):
- Transport, Inner Membrane: 328, 248
- Transport, Outer Membrane Porin: 281, 9
- Glycerophospholipid metabolism: 248, 26
- Cofactor and Prosthetic Group Biosynthesis: 227, 179
- Alternate Carbon Metabolism: 199, 175
- Exchange and demand reactions: 184, 0
- Exchange/demand reaction: 161, 0
- Nucleotide Salvage Pathway: 142, 77
- Cell Envelope Biosynthesis: 131, 49
- Inorganic Ion Transport and Metabolism: 111, 78
- Reactions with no subsystem: 83, 42
- Lipopolysaccharide Biosynthesis / Recycling: 67, 49
- Membrane Lipid Metabolism: 60, 15
- Oxidative Phosphorylation: 54, 99
- Arginine and proline metabolism: 47, 43
- Transport, Outer Membrane: 46, 23
- Murein Recycling: 38, 29
- Transport: 29, 11
- Purine and Pyrimidine Biosynthesis: 25, 22
- Tyrosine, Tryptophan, and Phenylalanine Metabolism: 24, 26
- Glycolysis / Gluconeogenesis: 23, 34
- tRNA charging: 22, 24
- Threonine and Lysine Metabolism: 19, 20
- Valine, leucine, and isoleucine metabolism: 16, 15
- Nitrogen metabolism: 15, 19
- Murein Biosynthesis: 15, 10
- Citric Acid Cycle: 14, 22
- Methionine Metabolism: 14, 14
- Glycine and Serine Metabolism: 14, 15
- Cysteine Metabolism: 13, 25
- Pentose phosphate pathway: 12, 15
- Pyruvate metabolism: 11, 40
- Aromatic Acid Breakdown: 11, 14
- Alanine and Aspartate Metabolism: 10, 13
- Histidine metabolism: 10, 9
- Methylglyoxal Metabolism: 9, 8
- Folate Metabolism: 9, 10
- Anaplerotic Reactions: 8, 10
- Glutamate metabolism: 6, 11
- Biomass and maintenance functions: 4, 2
- Glyoxylate Metabolism: 4, 4
- Alternate Carbon source: 4, 6
- penicillin breakdown: 3, 5
- Alternate Carbon: 2, 1
- ROS Detoxification: 2, 4
- Benzoate degradation: 1, 1
- Glycine, serine and threonine metabolism: 1, 1
- Alternate Carbon and Nitrogen source, Amines and Polyamines Metabolism: 1, 1
- Other Amino Acid Metabolism: 1, 1
- Iron uptake and metabolism: 1, 3
- Sulfite metabolism: 1, 1
- Glutathione metabolism: 1, 1
- Butanoate metabolism: 1, 2
- Selenoamino acid metabolism: 1, 1
- Cofactor and Prosthetic Group Metabolism: 1, 4
- Nucleotides and nucleic acids: 1, 0
- Phenylalanine metabolism: 1, 5
- Phenylacetyl-CoA pathway: 1, 3
- 4 hydroxyphenylacetate catabolism: 1, 1
- Aminosugar metabolism: 1, 1

Biomass reaction E. coli biomass objective function (iJO1366) - WT - with 53.95 GAM estimate: 0.129799 CTP [cytosol] + 48.7529 H2O [cytosol] + 0.209684 L-Serine [cytosol] + 0.28742 L-Arginine [cytosol] + 0.004952 Chloride [cytosol] + 7e-06 Molybdopterin cytosine dinucleotide [cytosol] + 7e-06 Molybdopterin guanine dinucleotide [cytosol] + 0.000223 5-Methyltetrahydrofolate [cytosol] + 0.000223 2-Demethylmenaquinol 8 [cytosol] + 0.000223 Siroheme [cytosol] + 0.000112 Nicotinamide adenine dinucleotide phosphate [cytosol] + 0.004957 Phosphatidylethanolamine (dioctadec-11-enoyl, n-C18:1) [cytosol] + 0.005707 Phosphatidylglycerol (dihexadecanoyl, n-C16:0) [cytosol] + 0.004952 Calcium [cytosol] + 0.333448 L-Lysine [cytosol] + 0.133993 L-Tyrosine [cytosol] + 0.004439 Phosphatidylglycerol (dihexadec-9-enoyl, n-C16:1) [cytosol] + 0.255712 L-Glutamine [cytosol] + 0.000223 Enterochelin [cytosol] + 0.000674 Copper [cytosol] + 2.4e-05 Co2+ [cytosol] + 0.006744 Spermidine [cytosol] + 0.000223 Chorismate [cytosol] + 0.149336 L-Methionine [cytosol] + 0.003805 Phosphatidylglycerol (dihexadec-9-enoyl, n-C16:1) [periplasm] + 0.000307 Nickel [cytosol] + 0.18569 Potassium [cytosol] + 2.5e-05 [2Fe-2S] iron-sulfur cluster [cytosol] + 7e-06 Molybdate [cytosol] + 0.000223 Protoheme [cytosol] + 0.000248 [4Fe-4S] iron-sulfur cluster [cytosol] + 0.234232 L-Aspartate [cytosol] + 0.000223 Reduced glutathione [cytosol] + 0.001961 Phosphatidylglycerol (dioctadec-11-enoyl, n-C18:1) [periplasm] + 0.008253 Magnesium [cytosol] + 0.000223 Thiamine diphosphate [cytosol] + 0.001787 Nicotinamide adenine dinucleotide [cytosol] + 0.001345 Two linked disacharide tripeptide murein units (uncrosslinked, middle of chain) [periplasm] + 0.000673 Three disacharide linked murein units (tetrapeptide crosslinked tetrapeptide (A2pm->D-ala) & tetrapeptide corsslinked tetrapeptide (A2pm->D-ala)) (middle of chain) [periplasm] + 0.092056 L-Histidine [cytosol] + 0.012366 Phosphatidylethanolamine (dihexadecanoyl, n-C16:0) [cytosol] + 0.002944 Cardiolipin (tetrahexadecanoyl, n-C16:0) [periplasm] + 0.595297 Glycine [cytosol] + 0.012747 Phosphatidylethanolamine (dioctadec-11-enoyl, n-C18:1) [periplasm] + 0.282306 L-Isoleucine [cytosol] + 0.024805 DATP [cytosol] + 0.000324 Zinc [cytosol] + 0.007428 Iron (Fe3+) [cytosol] + 0.000223 Heme O [cytosol] + 0.180021 L-Phenylalanine [cytosol] + 0.140101 UTP [cytosol] + 0.000279 Acetyl-CoA [cytosol] + 4.5e-05 Nicotinamide adenine dinucleotide - reduced [cytosol] + 0.088988 L-Cysteine [cytosol] + 0.000223 Flavin adenine dinucleotide oxidized [cytosol] + 0.024805 DTTP [cytosol] + 0.214798 L-Proline [cytosol] + 0.005448 Two disacharide linked murein units, tetrapeptide corsslinked tetrapeptide (A2pm->D-ala) (middle of chain) [periplasm] + 0.012379 Ammonium [cytosol] + 0.255712 L-Glutamate [cytosol] + 0.006388 Fe2+ [cytosol] + 5.5e-05 Undecaprenyl diphosphate [cytosol] + 0.246506 L-Threonine [cytosol] + 2e-06 Biotin [cytosol] + 0.024732 Phosphatidylethanolamine (dihexadec-9enoyl, n-C16:1) [periplasm] + 0.000223 5,10-Methylenetetrahydrofolate [cytosol] + 0.009618 Phosphatidylethanolamine (dihexadec-9enoyl, n-C16:1) [cytosol] + 0.000658 Manganese [cytosol] + 0.000223 Riboflavin [cytosol] + 3.1e-05 Malonyl CoA [cytosol] + 0.000223 Ubiquinol-8 [cytosol] + 0.000223 Pyridoxal 5'-phosphate [cytosol] + 0.00118 Cardiolipin (tetraoctadec-11-enoyl, n-C18:1) [periplasm] + 0.234232 L-Asparagine [cytosol] + 0.437778 L-Leucine [cytosol] + 0.002288 Phosphatidylglycerol (dioctadec-11-enoyl, n-C18:1) [cytosol] + 0.000116 Bis-molybdopterin guanine dinucleotide [cytosol] + 0.000605 Two disacharide linked murein units, tripeptide crosslinked tetrapeptide (A2pm->D-ala) (middle of chain) [periplasm] + 0.025612 DGTP [cytosol] + 0.031798 Phosphatidylethanolamine (dihexadecanoyl, n-C16:0) [periplasm] + 0.00229 Cardiolipin (tetrahexadec-9-enoyl, n-C16:1) [periplasm] + 0.005381 Two linked disacharide tetrapeptide murein units (uncrosslinked, middle of chain) [periplasm] + 0.000223 5,6,7,8-Tetrahydrofolate [cytosol] + 0.000223 S-Adenosyl-L-methionine [cytosol] + 0.000223 10-Formyltetrahydrofolate [cytosol] + 9.8e-05 Succinyl-CoA [cytosol] + 3e-06 Lipoate (protein bound) [cytosol] + 0.000335 Nicotinamide adenine dinucleotide phosphate - reduced [cytosol] + 0.499149 L-Alanine [cytosol] + 0.000223 Adenosylcobalamin [cytosol] + 0.411184 L-Valine [cytosol] + 0.004126 Sulfate [cytosol] + 0.03327 Putrescine [cytosol] + 0.008151 Core oligosaccharide lipid A [extracellular space] + 0.004892 Phosphatidylglycerol (dihexadecanoyl, n-C16:0) [periplasm] + 0.154187 Glycogen [cytosol] + 54.12 ATP [cytosol] + 0.209121 GTP [cytosol] + 0.000168 Coenzyme A [cytosol] + 0.025612 DCTP [cytosol] + 0.000223 Menaquinol 8 [cytosol] + 0.055234 L-Tryptophan [cytosol] => 53.95 ADP [cytosol] + 53.9459 Phosphate [cytosol] + 53.95 H+ [cytosol] + 0.749831 Diphosphate [cytosol]

Biomass reaction E. coli biomass objective function (iJO1366) - core - with 53.95 GAM estimate: 0.133508 CTP [cytosol] + 48.6015 H2O [cytosol] + 0.215792 L-Serine [cytosol] + 0.295792 L-Arginine [cytosol] + 0.005205 Chloride [cytosol] + 0.000223 Siroheme [cytosol] + 0.000447 Nicotinamide adenine dinucleotide phosphate [cytosol] + 0.005205 Calcium [cytosol] + 0.343161 L-Lysine [cytosol] + 0.137896 L-Tyrosine [cytosol] + 0.26316 L-Glutamine [cytosol] + 0.000709 Copper [cytosol] + 2.5e-05 Co2+ [cytosol] + 0.153686 L-Methionine [cytosol] + 0.000323 Nickel [cytosol] + 0.195193 Potassium [cytosol] + 2.6e-05 [2Fe-2S] iron-sulfur cluster [cytosol] + 7e-06 Molybdate [cytosol] + 0.000223 Protoheme [cytosol] + 0.00026 [4Fe-4S] iron-sulfur cluster [cytosol] + 0.241055 L-Aspartate [cytosol] + 0.008675 Magnesium [cytosol] + 0.000223 Thiamine diphosphate [cytosol] + 0.001831 Nicotinamide adenine dinucleotide [cytosol] + 0.094738 L-Histidine [cytosol] + 0.017868 Phosphatidylethanolamine (dihexadecanoyl, n-C16:0) [cytosol] + 0.612638 Glycine [cytosol] + 0.290529 L-Isoleucine [cytosol] + 0.026166 DATP [cytosol] + 0.000341 Zinc [cytosol] + 0.007808 Iron (Fe3+) [cytosol] + 0.185265 L-Phenylalanine [cytosol] + 0.144104 UTP [cytosol] + 0.09158 L-Cysteine [cytosol] + 0.000223 Flavin adenine dinucleotide oxidized [cytosol] + 0.026166 DTTP [cytosol] + 0.221055 L-Proline [cytosol] + 0.013013 Ammonium [cytosol] + 0.26316 L-Glutamate [cytosol] + 0.006715 Fe2+ [cytosol] + 5.5e-05 Undecaprenyl diphosphate [cytosol] + 0.253687 L-Threonine [cytosol] + 2e-06 Biotin [cytosol] + 0.02106 Phosphatidylethanolamine (dihexadec-9enoyl, n-C16:1) [periplasm] + 0.019456 KDO(2)-lipid IV(A) [extracellular space] + 0.000223 5,10-Methylenetetrahydrofolate [cytosol] + 0.000223 2-Octaprenyl-6-hydroxyphenol [cytosol] + 0.054154 Phosphatidylethanolamine (dihexadec-9enoyl, n-C16:1) [cytosol] + 0.013894 Two disacharide linked murein units, pentapeptide crosslinked tetrapeptide (A2pm->D-ala) (middle of chain) [periplasm] + 0.000691 Manganese [cytosol] + 0.000223 Riboflavin [cytosol] + 0.000223 Pyridoxal 5'-phosphate [cytosol] + 0.241055 L-Asparagine [cytosol] + 0.450531 L-Leucine [cytosol] + 0.000122 Bis-molybdopterin guanine dinucleotide [cytosol] + 0.027017 DGTP [cytosol] + 0.045946 Phosphatidylethanolamine (dihexadecanoyl, n-C16:0) [periplasm] + 0.000223 5,6,7,8-Tetrahydrofolate [cytosol] + 0.000223 S-Adenosyl-L-methionine [cytosol] + 0.000223 10-Formyltetrahydrofolate [cytosol] + 0.513689 L-Alanine [cytosol] + 0.423162 L-Valine [cytosol] + 0.004338 Sulfate [cytosol] + 54.1248 ATP [cytosol] + 0.215096 GTP [cytosol] + 0.000576 Coenzyme A [cytosol] + 0.027017 DCTP [cytosol] + 0.056843 L-Tryptophan [cytosol] => 53.95 ADP [cytosol] + 53.9457 Phosphate [cytosol] + 53.95 H+ [cytosol] + 0.773903 Diphosphate [cytosol]